One subsystem of ecoli (jotech/gapseq), a genome-scale metabolic model of an organism or community that the file does not name: 5 reactions and 3 genes.

reaction | equation | compartment | EC | gene rule | PMID
Dodecanoyl-[acyl-carrier-protein] hydrolase | H2O + Dodecanoyl-ACP -> H+ + ACP + ddca | cytosol | 3.1.2.14 | NP_415017.1 or NP_415027.1 or NP_417926.1 | -
fatty-acyl-ACP hydrolase | H2O + Decanoyl-ACP -> H+ + ACP + Decanoate | cytosol | 3.1.2.14 | NP_415027.1 | -
fatty-acyl-ACP hydrolase | H2O + Myristoyl-ACP -> H+ + ACP + Myristic acid | cytosol | 3.1.2.14 | NP_415027.1 | -
fatty-acyl-ACP hydrolase | H2O + Octanoyl-ACP -> H+ + ACP + octanoate | cytosol | 3.1.2.14 | NP_415027.1 | -
fatty-acyl-ACP hydrolase | H2O + Octadecanoyl-ACP -> H+ + ACP + ocdca | cytosol | 3.1.2.14 | NP_415027.1 | -

Subsystem: palmitoleate biosynthesis II (plants and bacteria)